Biosynthesis of type II polyketide products in Corynebacterium ulcerans 809
Subsystem of Path2Models BMID000000142698, a genome-scale metabolic model of Corynebacterium ulcerans 809. It holds 1 reaction and 1 gene.
The model assigns no subsystems; reactions are grouped by the KEGG pathway of their KEGG reaction, so a group may be only a fragment of its pathway. Arrows are two-way because the pipeline did not curate directions.

reaction | equation | compartment | EC | gene rule | PMID
FMNH2:NAD+ oxidoreductase | 2 H(+) + NADH(2-) + flavin mononucleotide <-> FMNH2 + NAD(+) | intracellular | 1.5.1.-, 1.5.1.29, 1.5.1.39, 1.5.1.41, 1.5.1.42 | CULC809_RS06865 [CULC809_01333] | -